De Novo Triacylglycerol Biosynthesis TG(21:0/i-24:0/i-17:0) (SMP0142024)

Organism: Mus musculus
Category: Metabolite Pathway / Metabolic

Summary:
A triglyceride (TG, triacylglycerol, TAG, or triacylglyceride) is an ester derived from glycerol and three fatty acids. Triglycerides are the main constituents of body fat in humans and other animals, as well as vegetable fat. They are also present in the blood to enable the bidirectional transference of adipose fat and blood glucose from the liver, and are a major component of human skin oils. (Wikipedia) De novo biosynthesis of triglycerides is also known as the phosphatidic acid pathway, and it is mainly associated with the liver and adipose tissue. All membrane-localized enzymes are coloured dark green in the image. First, dihydroxyacetone phosphate (or glycerone phosphate) from glycolysis is used by the cytosolic enzyme glycerol-3-phosphate dehydrogenase [NAD(+)] to synthesize sn-glycerol 3-phosphate. Second, the mitochondrial outer membrane enzyme glycerol-3-phosphate acyltransferase esterifies an acyl-group to the sn-1 position of sn-glycerol 3-phosphate to form 1-acyl-sn-glycerol 3-phosphate (lysophosphatidic acid or LPA). The next three steps are localized to the endoplasmic reticulum membrane. The enzyme 1-acyl-sn-glycerol-3-phosphate acyltransferase converts LPA into phosphatidic acid (1,2-diacyl-sn-glycerol 3-phosphate) by esterifying an acyl-group to the sn-2 position of the glycerol backbone. Next, magnesium-dependent phosphatidate phosphatase catalyzes the conversion of phosphatidic acid into diacylglycerol. Last, the enzyme diacylglycerol O-acyltransferase synthesizes triacylglycerol from diacylglycerol and a fatty acyl-CoA.

Proteins:
Glycerol-3-phosphate dehydrogenase [NAD(+)], cytoplasmic (Gpd1, P13707); Glycerol-3-phosphate dehydrogenase [NAD(+)], cytoplasmic (Gpd1, Q5DTS5); Glycerol-3-phosphate acyltransferase; 1-acyl-sn-glycerol-3-phosphate acyltransferase

Genes in the diagram:
Gpam, Agpat1, Lpin1, Dgat1

Metabolites:
Coenzyme A; DG(21:0/i-24:0/0:0); Dihydroxyacetone phosphate; Glycerol 3-phosphate; Heneicosanoyl-CoA; Hydrogen Ion; Isoheptadecanoyl-CoA; Isotetracosanoyl-CoA; LysoPA(21:0/0:0); NAD; NADH; PA(21:0/i-24:0); Phosphate; TG(21:0/i-24:0/i-17:0); Water

Reactions among these elements:
1. Dihydroxyacetone phosphate + NADH => Glycerol 3-phosphate + NAD; catalyst: Glycerol-3-phosphate dehydrogenase [NAD(+)], cytoplasmic (Gpd1)
2. Heneicosanoyl-CoA + Glycerol 3-phosphate => Coenzyme A + LysoPA(21:0/0:0); catalyst: Glycerol-3-phosphate acyltransferase (Gpam)
3. LysoPA(21:0/0:0) + Isotetracosanoyl-CoA => Coenzyme A + PA(21:0/i-24:0); catalyst: 1-Acyl-sn-glycerol-3-phosphate acyltransferase (Agpat2)
4. PA(21:0/i-24:0) + Water => DG(21:0/i-24:0/0:0) + Phosphate; catalyst: Phosphatidate phosphatase (Lpin1)
5. DG(21:0/i-24:0/0:0) + Isoheptadecanoyl-CoA => TG(21:0/i-24:0/i-17:0) + Coenzyme A; catalyst: Diacylglycerol O-acyltransferase

References:
PMID 3027100, PMID 3755721, PMID 3015943, PMID 1721057, PMID 16682971, PMID 16141072, PMID 9299423, PMID 14656967, PMID 15367102, PMID 11792863, PMID 11138012, PMID 9789033